Starch and sucrose metabolism in Listeria monocytogenes serotype 1/2a str. 02-5993
Subsystem of 1196180.3 (emmamglass/PATHGENN), a genome-scale metabolic model of Listeria monocytogenes serotype 1/2a str. 02-5993. It holds 16 reactions and 32 genes.
The model file names no subsystems; reactions are grouped by the subsystem or pathway that their identifiers have in BiGG, VMH, KEGG or MetaCyc, so a group may be only a fragment of its pathway.
Identifiers like deo:CAY53_10930 are KEGG genes, often of other species, which seem to stand in for this genome's matching genes.

1. UDP glucuronic epimerase (rxn38824_c), EC 5.1.3.6
   UDPglucuronate <-> UDPgalacturonate  (cytosol)
   Genes: deo:CAY53_10930

2. beta-D-Glucose 1-phosphate 1,6-phosphomutase (rxn01967_c), EC 5.4.2.6
   beta-D-Glucose 1-phosphate <-> beta-D-Glucose 6-phosphate  (cytosol)
   Genes: lmn:LM5578_0026 or csh:Closa_0870 or rhoz:GXP67_35640 or agw:QT03_C0001G1306

3. R06088 (rxn28256_c), EC 3.2.1.20, 3.2.1.26, 3.2.1.48
   H2O + Sucrose <-> FRUCTOSE + ALPHA-D-GLUCOSE  (cytosol)
   Genes: lmn:LM5578_2835 or cay:CEA_G2898 or saca:FFV09_16835 or fln:FLA_4894 or hba:Hbal_2466

4. maltose glucohydrolase (rxn32595_c), EC 3.2.1.20
   Maltose + H2O <-> 2 ALPHA-D-GLUCOSE  (cytosol)
   Genes: lmn:LM5578_2835 or cay:CEA_G2898 or saca:FFV09_16835 or fln:FLA_4894 or hba:Hbal_2466

5. Maltose:phosphate 1-beta-D-glucosyltransferase (rxn15222_c), EC 2.4.1.8
   beta-D-Glucose 1-phosphate + ALPHA-D-GLUCOSE -> Phosphate + Maltose  (cytosol)
   Genes: lmn:LM5578_2324

6. Protein-N(pai)-phosphohistidine:sugar N(pai)-phosphotransferase (rxn15449_c), EC 2.7.1.69
   Maltose + Protein N-pros-phosphohistidine <-> maltose-6-phosphate + Protein histidine  (cytosol)
   Genes: lmn:LM5578_1099

7. R06212 (rxn15604_c), EC 2.7.1.69
   Sucrose + Protein N-pros-phosphohistidine <-> 6-Phosphosucrose + Protein histidine  (cytosol)
   Genes: cac:CA_C0423 or ceu:A7L45_02215 or rus:RBI_I00666 or rum:CK1_30570 or cpat:CLPA_c29830

8. rxn11965 (rxn11965_c), EC 2.7.1.69
   TRHL + Protein N-pros-phosphohistidine <-> Trehalose 6-phosphate + Protein histidine  (cytosol)
   Genes: lmn:LM5578_1099 or lmo:lmo1255

9. Alpha,Alpha-Trehalose-6-Phosphate Phosphoglucohydrolase (rxn15073_c), EC 3.2.1.122
   Trehalose 6-phosphate + H2O <-> ALPHA-D-GLUCOSE + 6-O-phosphonato-alpha-D-glucopyranose  (cytosol)
   Genes: lmn:LM5578_0941 or lmn:LM5578_1392

10. Isomaltose 6-alpha-D-glucanohydrolase (rxn15233_c), EC 3.2.1.10
   Brachiose + H2O <-> beta-D-Glucose + ALPHA-D-GLUCOSE  (cytosol)
   Genes: lmn:LM5578_0300 or lmn:LM5578_2834

11. Cellobiose Glucohydrolase (rxn33580_c), EC 3.2.1.21
   CELB + H2O <-> 2 beta-D-Glucose  (cytosol)
   Genes: lmn:LM5578_1929 or lmn:LM5578_0406 or noa:BKM31_32915 or now:GBF35_11770 or lmn:LM5578_0078

12. Cellobiose:Phosphate Alpha-D-Glucosyltransferase (rxn15098_c), EC 2.4.1.20
   Glucose-1-phosphate + beta-D-Glucose -> beta-Cellobiose + Phosphate  (cytosol)
   Genes: ial:IALB_1177

13. Hexokinase (rxn38344_c), EC 2.7.1.1, 2.7.1.4
   ATP + FRUCTOSE <-> ADP + H+ + 6-O-phosphonato-beta-D-fructofuranose  (cytosol)
   Genes: lmo:lmo0813

14. D-Glucoside glucohydrolase (rxn06403_c), EC 3.2.1.21
   D-Glucoside + H2O <-> ROH + D-Glucose  (cytosol)
   Genes: lmn:LM5578_1929 or lmn:LM5578_0406 or noa:BKM31_32915 or now:GBF35_11770 or lmn:LM5578_0078

15. Sucrose:Phosphate Alpha-D-Glucosyltransferase (rxn00577_c), EC 2.4.1.7
   Phosphate + Sucrose <-> D-Fructose + Glucose-1-phosphate  (cytosol)
   Genes: dori:FH5T_18340 or lmn:LM5578_0301

16. 1,4-alpha-D-Glucan:orthophosphate alpha-D-glucosyltransferase (rxn31426_c), EC 2.4.1.1
   Amylose + Glucose-1-phosphate <-> Starch + Phosphate  (cytosol)
   Genes: ruj:E5Z56_00270